Glycerophospholipid metabolism in Staphylococcus aureus subsp aureus LCT SA112 (part 2 of 2)
Subsystem of AGORA2 Staphylococcus aureus subsp aureus LCT SA112, a genome-scale metabolic model of Staphylococcus aureus subsp aureus LCT SA112, version 2.01. It holds 160 reactions and 21 genes.

82. isotetradecanoyl-CDPdiacylglycerolsn-glycerol-3-phosphate 3-phosphatidyltransferase, EC 2.7.8.5
   CDP-1,2-diisotetradecanoylglycerol (12-methyl-tridecanoyl, iso-C14) + Glycerol 3-phosphate => CMP + H+ + Phosphatidylglycerophosphate (12-methyltridecanoyl, iso-C14)  (cytosol)
   Genes: UY5_RS0103765
   MetaNetX MNXR28718

83. isopentadecanoyl-glycerol-3-phosphate O-acyltransferase, EC 2.3.1.15
   Glycerol 3-phosphate + H+ + fa3coa,Iso-C15:0 CoA Isopentadecanoyl-CoA => 1-isopentadecanoyl-sn-glycerol 3-phosphate (13-methyl-tetradecanoyl, iso-C15) + CoA  (cytosol)
   Genes: UY5_RS0104235 and UY5_RS0103475
   MetaNetX MNXR28665

84. isopentadecanoyl-1-acylglycerol-3-phosphate O-acyltransferase, EC 2.3.1.51
   1-isopentadecanoyl-sn-glycerol 3-phosphate (13-methyl-tetradecanoyl, iso-C15) + fa3coa,Iso-C15:0 CoA Isopentadecanoyl-CoA => CoA + H+ + 1,2-diisopentadecanoyl-sn-glycerol 3-phosphate (13-methyl-tetradecanoyl, iso-C15)  (cytosol)
   Genes: UY5_RS0106510
   MetaNetX MNXR28674

85. isopentadecanoyl-phosphatidate cytidylyltransferase, EC 2.7.7.41
   CTP + H+ + 1,2-diisopentadecanoyl-sn-glycerol 3-phosphate (13-methyl-tetradecanoyl, iso-C15) => CDP-1,2-diisopentadecanoylglycerol (13-methyl-tetradecanoyl, iso-C15) + Diphosphate  (cytosol)
   Genes: UY5_RS0103655
   MetaNetX MNXR80504

86. isopentadecanoyl-CDPdiacylglycerolsn-glycerol-3-phosphate 3-phosphatidyltransferase, EC 2.7.8.5
   CDP-1,2-diisopentadecanoylglycerol (13-methyl-tetradecanoyl, iso-C15) + Glycerol 3-phosphate => CMP + H+ + Phosphatidylglycerophosphate (13-methyltetradecanoyl, iso-C15)  (cytosol)
   Genes: UY5_RS0103765
   MetaNetX MNXR28719

87. isohexadecanoyl-glycerol-3-phosphate O-acyltransferase, EC 2.3.1.15
   Glycerol 3-phosphate + H+ + fa6coa,Iso-C16:0 CoA Isohexadecanoyl-CoA => 1-isohexadecanoyl-sn-glycerol 3-phosphate (14-methyl-pentadecanoyl, iso-C16) + CoA  (cytosol)
   Genes: UY5_RS0103475 and UY5_RS0104235
   MetaNetX MNXR28667

88. isohexadecanoyl-1-acylglycerol-3-phosphate O-acyltransferase, EC 2.3.1.51
   1-isohexadecanoyl-sn-glycerol 3-phosphate (14-methyl-pentadecanoyl, iso-C16) + fa6coa,Iso-C16:0 CoA Isohexadecanoyl-CoA => CoA + H+ + 1,2-diisohexadecanoyl-sn-glycerol 3-phosphate (14-methyl-pentadecanoyl, iso-C16)  (cytosol)
   Genes: UY5_RS0106510
   MetaNetX MNXR28676

89. isohexadecanoyl-phosphatidate cytidylyltransferase, EC 2.7.7.41
   CTP + H+ + 1,2-diisohexadecanoyl-sn-glycerol 3-phosphate (14-methyl-pentadecanoyl, iso-C16) => CDP-1,2-diisohexadecanoylglycerol (14-methyl-pentadecanoyl, iso-C16) + Diphosphate  (cytosol)
   Genes: UY5_RS0103655
   MetaNetX MNXR80506

90. isohexadecanoyl-CDPdiacylglycerolsn-glycerol-3-phosphate 3-phosphatidyltransferase, EC 2.7.8.5
   CDP-1,2-diisohexadecanoylglycerol (14-methyl-pentadecanoyl, iso-C16) + Glycerol 3-phosphate => CMP + H+ + Phosphatidylglycerophosphate (14-methylpentadecanoyl, iso-C16)  (cytosol)
   Genes: UY5_RS0103765
   MetaNetX MNXR28721

91. isoheptadecanoyl-glycerol-3-phosphate O-acyltransferase, EC 2.3.1.15
   Glycerol 3-phosphate + fa11coa, Iso-C17:0 CoA Isoheptadecanoyl-CoA => 1-isoheptadecanoyl-sn-glycerol 3-phosphate (15-methyl-hexadecanoyl, iso-C17) + CoA  (cytosol)
   Genes: UY5_RS0103475 and UY5_RS0104235
   MetaNetX MNXR28662

92. isoheptadecanoyl-1-acylglycerol-3-phosphate O-acyltransferase, EC 2.3.1.51
   1-isoheptadecanoyl-sn-glycerol 3-phosphate (15-methyl-hexadecanoyl, iso-C17) + fa11coa, Iso-C17:0 CoA Isoheptadecanoyl-CoA => CoA + 1,2-diisoheptadecanoyl-sn-glycerol 3-phosphate (15-methyl-hexadecanoyl, iso-C17)  (cytosol)
   Genes: UY5_RS0106510
   MetaNetX MNXR28672

93. isoheptadecanoyl-phosphatidate cytidylyltransferase, EC 2.7.7.41
   CTP + H+ + 1,2-diisoheptadecanoyl-sn-glycerol 3-phosphate (15-methyl-hexadecanoyl, iso-C17) => CDP-1,2-diisoheptadecanoylglycerol (15-methyl-hexadecanoyl, iso-C17) + Diphosphate  (cytosol)
   Genes: UY5_RS0103655
   MetaNetX MNXR80501

94. isoheptadecanoyl-CDPdiacylglycerolsn-glycerol-3-phosphate 3-phosphatidyltransferase, EC 2.7.8.5
   CDP-1,2-diisoheptadecanoylglycerol (15-methyl-hexadecanoyl, iso-C17) + Glycerol 3-phosphate => CMP + H+ + Phosphatidylglycerophosphate (15-methyl-hexadecanoyl, iso-C17)  (cytosol)
   Genes: UY5_RS0103765
   MetaNetX MNXR28716

95. isoheptadecanoyl-Phosphatidylglycerophosphate phosphohydrolase, EC 3.1.3.27
   H2O + Phosphatidylglycerophosphate (15-methyl-hexadecanoyl, iso-C17) => Phosphatidylglycerol (15-methyl-hexadecanoyl, iso-C17) + phosphate  (cytosol)
   MetaNetX MNXR28722

96. isoheptadecanoyl-CDPdiacylglycerol-serine O-phosphatidyltransferase, EC 2.7.8.8
   CDP-1,2-diisoheptadecanoylglycerol (15-methyl-hexadecanoyl, iso-C17) + L-serine => CMP + H+ + Phosphatidylserine (15-methyl-hexadecanoyl, iso-C17)  (cytosol)
   MetaNetX MNXR28683

97. isoheptadecanoyl-phosphatidylserine decarboxylase, EC 4.1.1.65
   H+ + Phosphatidylserine (15-methyl-hexadecanoyl, iso-C17) => CO2 + Phosphatidylethanolamine (15-methyl-hexadecanoyl, iso-C17)  (cytosol)
   MetaNetX MNXR28689

98. isoheptadecanoyl-phosphatidic acid phosphatase, EC 3.1.3.4
   H2O + 1,2-diisoheptadecanoyl-sn-glycerol 3-phosphate (15-methyl-hexadecanoyl, iso-C17) => 1,2-Diisoheptadecanoyl-sn-glycerol + phosphate  (cytosol)
   MetaNetX MNXR28695

99. isoheptadecanoyl-Diacylglycerol kinase, EC 2.7.1.107
   1,2-Diisoheptadecanoyl-sn-glycerol + ATP => ADP + H+ + 1,2-diisoheptadecanoyl-sn-glycerol 3-phosphate (15-methyl-hexadecanoyl, iso-C17)  (cytosol)
   Genes: UY5_RS0105725
   MetaNetX MNXR28710

100. glycerol-3-phosphate cytidylyltransferase, EC 2.7.7.39
   CTP + Glycerol 3-phosphate + H+ => CDPglycerol + Diphosphate  (cytosol)
   Genes: UY5_RS0100715
   MetaNetX MNXR99874

101. Glycerol-3-Phosphate Dehydrogenase (NAD), EC 1.1.1.94
   Glycerol 3-phosphate + NAD+ <=> Dihydroxyacetone phosphate + H+ + NADH  (cytosol)
   Genes: UY5_RS0104860
   MetaNetX MNXR2438

102. Alkaline Phosphatase, EC 3.1.3.1
   Dihydroxyacetone phosphate + H2O => glycerone + phosphate  (cytosol)
   Genes: UY5_RS0111150
   MetaNetX MNXR662

103. glycerol-3-phosphate dehydrogenase (NADP), EC 1.1.1.94
   Glycerol 3-phosphate + NADP+ => Dihydroxyacetone phosphate + H+ + NADPH  (cytosol)
   Genes: UY5_RS0104860
   Rhea 11099; KEGG R00844; MetaNetX MNXR99877

104. glycerol-3-phosphate dehydrogenase (ubiquinone-8), EC 1.1.99.5
   Glycerol 3-phosphate + Ubiquinone-8 => Dihydroxyacetone phosphate + Ubiquinol-8  (cytosol)
   Genes: UY5_RS0103850
   MetaNetX MNXR69074

105. glycerol-3-phosphate dehydrogenase (menaquinone-8), EC 1.1.99.5
   Glycerol 3-phosphate + Menaquinone 8 => Dihydroxyacetone phosphate + Menaquinol 8  (cytosol)
   Genes: UY5_RS0103850
   MetaNetX MNXR26706

106. glycerol-3-phosphate dehydrogenase (demethylmenaquinone-8), EC 1.1.99.5
   2-Demethylmenaquinone 8 + Glycerol 3-phosphate => 2-Demethylmenaquinol 8 + Dihydroxyacetone phosphate  (cytosol)
   Genes: UY5_RS0103850
   MetaNetX MNXR69075

107. glycerol 3 phosphate dehydrogenase FAD irreversible
   FAD + Glycerol 3-phosphate => Dihydroxyacetone phosphate + FADH2  (cytosol)
   Genes: UY5_RS0103850

108. Phosphatidylserine syntase (n-C18:0), EC 2.7.8.8
   CDP-1,2-dioctadecanoylglycerol + L-serine => CMP + H+ + phosphatidylserine (dioctadecanoyl, n-C18:0)  (cytosol)
   MetaNetX MNXR69817

109. Phosphatidylserine decarboxylase (n-C18:0), EC 4.1.1.65
   H+ + phosphatidylserine (dioctadecanoyl, n-C18:0) => CO2 + phosphatidylethanolamine (dioctadecanoyl, n-C18:0)  (cytosol)
   MetaNetX MNXR69806

110. anteisopentadecanoyl-UDP-glucosyltransferase (monoglucosyl)
   1,2-Dianteisopentadecanoyl-sn-glycerol + UDPglucose <=> H+ + Monoglucosyl-1,2 dianteisopentadecanoylglycerol + UDP  (cytosol)
   Genes: UY5_RS0102250
   MetaNetX MNXR80532

111. anteisopentadecanoyl-UDP-glucosyltransferase (diglucosyl)
   Monoglucosyl-1,2 dianteisopentadecanoylglycerol + UDPglucose <=> Diglucosyl-1,2 dianteisopentadecanoylglycerol + H+ + UDP  (cytosol)
   Genes: UY5_RS0102250
   MetaNetX MNXR80523

112. 6-carboxyhexanoate-CoA ligase, EC 6.2.1.14
   ATP + CoA + Pimelate => AMP + Pimeloyl-CoA + Diphosphate  (cytosol)
   MetaNetX MNXR1141

113. diacylglycerol kinase (n-C12:0), EC 2.7.1.107
   1,2-Diacyl-sn-glycerol (didodecanoyl, n-C12:0) + ATP => ADP + H+ + 1,2-didodecanoyl-sn-glycerol 3-phosphate  (cytosol)
   Genes: UY5_RS0105725
   MetaNetX MNXR94179

114. diacylglycerol kinase (n-C14:0), EC 2.7.1.107
   1,2-Diacyl-sn-glycerol (ditetradecanoyl, n-C14:0) + ATP => ADP + H+ + 1,2-ditetradecanoyl-sn-glycerol 3-phosphate  (cytosol)
   Genes: UY5_RS0105725
   MetaNetX MNXR94180

115. diacylglycerol kinase (n-C14:1), EC 2.7.1.107
   1,2-Diacyl-sn-glycerol (ditetradec-7-enoyl, n-C14:1) + ATP => ADP + H+ + 1,2-ditetradec-7-enoyl-sn-glycerol 3-phosphate  (cytosol)
   Genes: UY5_RS0105725
   MetaNetX MNXR94181

116. diacylglycerol kinase (n-C16:0), EC 2.7.1.107
   1,2-Diacyl-sn-glycerol (dihexadecanoyl, n-C16:0) + ATP => ADP + H+ + 1,2-dihexadecanoyl-sn-glycerol 3-phosphate  (cytosol)
   Genes: UY5_RS0105725
   MetaNetX MNXR82117

117. diacylglycerol kinase (n-C16:1), EC 2.7.1.107
   1,2-Diacyl-sn-glycerol (dihexadec-9-enoyl, n-C16:1) + ATP => ADP + H+ + 1,2-dihexadec-9-enoyl-sn-glycerol 3-phosphate  (cytosol)
   Genes: UY5_RS0105725
   MetaNetX MNXR94182

118. diacylglycerol kinase (n-C18:1), EC 2.7.1.107
   1,2-Diacyl-sn-glycerol (dioctadec-11-enoyl, n-C18:1) + ATP => ADP + H+ + 1,2-dioctadec-11-enoyl-sn-glycerol 3-phosphate  (cytosol)
   Genes: UY5_RS0105725
   MetaNetX MNXR94184

119. Glycerophosphodiester Phosphodiesterase (Glycerophosphocholine), EC 3.1.4.2, 3.1.4.46
   sn-Glycero-3-phosphocholine + H2O => Choline + Glycerol 3-phosphate + H+  (cytosol)
   Genes: (UY5_RS0106475 or UY5_RS0102900) or (UY5_RS0101945 or UY5_RS0112450)
   Rhea 16064; KEGG R01030; MetaNetX MNXR100410

120. anteisopentadecanoyl-Diacylglycerol kinase, EC 2.7.1.107
   1,2-Dianteisopentadecanoyl-sn-glycerol + ATP => ADP + H+ + 1,2-dianteisopentadecanoyl-sn-glycerol 3-phosphate (12-methyl-tetradecanoyl, anteiso-C15)  (cytosol)
   Genes: UY5_RS0105725
   MetaNetX MNXR28714

121. isohexadecanoyl-Diacylglycerol kinase, EC 2.7.1.107
   1,2-Diisohexadecanoyl-sn-glycerol + ATP => ADP + H+ + 1,2-diisohexadecanoyl-sn-glycerol 3-phosphate (14-methyl-pentadecanoyl, iso-C16)  (cytosol)
   Genes: UY5_RS0105725
   MetaNetX MNXR28715

122. isopentadecanoyl-Diacylglycerol kinase, EC 2.7.1.107
   1,2-Diisopentadecanoyl-sn-glycerol + ATP => ADP + H+ + 1,2-diisopentadecanoyl-sn-glycerol 3-phosphate (13-methyl-tetradecanoyl, iso-C15)  (cytosol)
   Genes: UY5_RS0105725
   MetaNetX MNXR28713

123. isotetradecanoyl-Diacylglycerol kinase, EC 2.7.1.107
   1,2-Diisotetradecanoyl-sn-glycerol + ATP => ADP + H+ + 1,2-diisotetradecanoyl-sn-glycerol 3-phosphate (12-methyl-tridecanoyl, iso-C14)  (cytosol)
   Genes: UY5_RS0105725
   MetaNetX MNXR28712

124. Lysophospholipase L1 (2-acylglycerophosphoethanolamine, n-C12:0), EC 3.1.1.5
   1-Acyl-sn-glycero-3-phosphoethanolamine (n-C12:0) + H2O => laurate + sn-Glycero-3-phosphoethanolamine + H+  (cytosol)
   Genes: UY5_RS0103855 or UY5_RS0106710
   MetaNetX MNXR94194

125. Glycerophosphodiester phosphodiesterase (Glycerophosphoethanolamine), EC 3.1.4.46
   sn-Glycero-3-phosphoethanolamine + H2O => Ethanolamine + Glycerol 3-phosphate + H+  (cytosol)
   Genes: (UY5_RS0102900 or UY5_RS0106475) or (UY5_RS0112450 or UY5_RS0101945)
   MetaNetX MNXR2803

126. Lysophospholipase L1 (2-acylglycerophosphoethanolamine, n-C14:0), EC 3.1.1.5
   1-Acyl-sn-glycero-3-phosphoethanolamine (n-C14:0) + H2O => sn-Glycero-3-phosphoethanolamine + H+ + tetradecanoate (n-C14:0)  (cytosol)
   Genes: UY5_RS0103855 or UY5_RS0106710
   MetaNetX MNXR3277

127. Lysophospholipase L1 (2-acylglycerophosphoethanolamine, n-C14:1), EC 3.1.1.5
   1-Acyl-sn-glycero-3-phosphoethanolamine (n-C14:1) + H2O => sn-Glycero-3-phosphoethanolamine + H+ + tetradecenoate (n-C14:1)  (cytosol)
   Genes: UY5_RS0106710 or UY5_RS0103855
   MetaNetX MNXR94195

128. Lysophospholipase L1 (2-acylglycerophosphoethanolamine, n-C16:0), EC 3.1.1.5
   1-Acyl-sn-glycero-3-phosphoethanolamine (n-C16:0) + H2O => sn-Glycero-3-phosphoethanolamine + H+ + Hexadecanoate (n-C16:0)  (cytosol)
   Genes: UY5_RS0103855 or UY5_RS0106710
   MetaNetX MNXR3279

129. Lysophospholipase L1 (2-acylglycerophosphoethanolamine, n-C16:1), EC 3.1.1.5
   1-Acyl-sn-glycero-3-phosphoethanolamine (n-C16:1) + H2O => sn-Glycero-3-phosphoethanolamine + H+ + Hexadecenoate (n-C16:1)  (cytosol)
   Genes: UY5_RS0103855 or UY5_RS0106710
   MetaNetX MNXR94196

130. Lysophospholipase L1 (2-acylglycerophosphoethanolamine, n-C18:0), EC 3.1.1.5
   1-Acyl-sn-glycero-3-phosphoethanolamine (n-C18:0) + H2O => sn-Glycero-3-phosphoethanolamine + H+ + octadecanoate (n-C18:0)  (cytosol)
   Genes: UY5_RS0106710 or UY5_RS0103855
   MetaNetX MNXR80382

131. Lysophospholipase L1 (2-acylglycerophosphoethanolamine, n-C18:1), EC 3.1.1.5
   1-Acyl-sn-glycero-3-phosphoethanolamine (n-C18:1) + H2O => sn-Glycero-3-phosphoethanolamine + H+ + octadecenoate (n-C18:1)  (cytosol)
   Genes: UY5_RS0103855 or UY5_RS0106710
   MetaNetX MNXR80383

132. Lysophospholipase L1 (2-acylglycerophosphoglycerol, n-C12:0), EC 3.1.1.5
   1-Acyl-sn-glycero-3-phosphoglycerol (n-C12:0) + H2O => laurate + Glycerophosphoglycerol + H+  (cytosol)
   Genes: UY5_RS0103855 or UY5_RS0106710
   MetaNetX MNXR94197

133. Glycerophosphodiester phosphodiesterase (Glycerophosphoglycerol), EC 3.1.4.46
   Glycerophosphoglycerol + H2O => Glycerol 3-phosphate + Glycerol + H+  (cytosol)
   Genes: (UY5_RS0102900 or UY5_RS0106475) or (UY5_RS0112450 or UY5_RS0101945)
   MetaNetX MNXR69183

134. Lysophospholipase L1 (2-acylglycerophosphoglycerol, n-C14:0), EC 3.1.1.5
   1-Acyl-sn-glycero-3-phosphoglycerol (n-C14:0) + H2O => Glycerophosphoglycerol + H+ + tetradecanoate (n-C14:0)  (cytosol)
   Genes: UY5_RS0103855 or UY5_RS0106710
   MetaNetX MNXR94198

135. Lysophospholipase L1 (2-acylglycerophosphoglycerol, n-C14:1), EC 3.1.1.5
   1-Acyl-sn-glycero-3-phosphoglycerol (n-C14:1) + H2O => Glycerophosphoglycerol + H+ + tetradecenoate (n-C14:1)  (cytosol)
   Genes: UY5_RS0103855 or UY5_RS0106710
   MetaNetX MNXR94199

136. Lysophospholipase L1 (2-acylglycerophosphoglycerol, n-C16:0), EC 3.1.1.5
   1-Acyl-sn-glycero-3-phosphoglycerol (n-C16:0) + H2O => Glycerophosphoglycerol + H+ + Hexadecanoate (n-C16:0)  (cytosol)
   Genes: UY5_RS0103855 or UY5_RS0106710
   MetaNetX MNXR94200

137. Lysophospholipase L1 (2-acylglycerophosphoglycerol, n-C16:1), EC 3.1.1.5
   1-Acyl-sn-glycero-3-phosphoglycerol (n-C16:1) + H2O => Glycerophosphoglycerol + H+ + Hexadecenoate (n-C16:1)  (cytosol)
   Genes: UY5_RS0106710 or UY5_RS0103855
   MetaNetX MNXR94201

138. Lysophospholipase L1 (2-acylglycerophosphoglycerol, n-C18:0), EC 3.1.1.5
   1-Acyl-sn-glycero-3-phosphoglycerol (n-C18:0) + H2O => Glycerophosphoglycerol + H+ + octadecanoate (n-C18:0)  (cytosol)
   Genes: UY5_RS0106710 or UY5_RS0103855
   MetaNetX MNXR94202

139. Lysophospholipase L1 (2-acylglycerophosphoglycerol, n-C18:1), EC 3.1.1.5
   1-Acyl-sn-glycero-3-phosphoglycerol (n-C18:1) + H2O => Glycerophosphoglycerol + H+ + octadecenoate (n-C18:1)  (cytosol)
   Genes: UY5_RS0106710 or UY5_RS0103855
   MetaNetX MNXR69346

140. Lysophospholipase L2 (2-acylglycerophosphotidate, n-C12:0), EC 3.1.1.5
   2-dodecanoyl-sn-glycerol 3-phosphate + H2O => laurate + Glycerol 3-phosphate + 2 H+  (cytosol)
   Genes: UY5_RS0103855 or UY5_RS0106710
   MetaNetX MNXR69347

141. Lysophospholipase L2 (2-acylglycerophosphotidate, n-C14:0), EC 3.1.1.5
   2-tetradecanoyl-sn-glycerol 3-phosphate + H2O => Glycerol 3-phosphate + 2 H+ + tetradecanoate (n-C14:0)  (cytosol)
   Genes: UY5_RS0103855 or UY5_RS0106710
   MetaNetX MNXR69348

142. Lysophospholipase L2 (2-acylglycerophosphotidate, n-C14:1), EC 3.1.1.5
   2-tetradec-7-enoyl-sn-glycerol 3-phosphate + H2O => Glycerol 3-phosphate + 2 H+ + tetradecenoate (n-C14:1)  (cytosol)
   Genes: UY5_RS0106710 or UY5_RS0103855
   MetaNetX MNXR69349

143. Lysophospholipase L2 (2-acylglycerophosphotidate, n-C16:0), EC 3.1.1.5
   2-hexadecanoyl-sn-glycerol 3-phosphate + H2O => Glycerol 3-phosphate + 2 H+ + Hexadecanoate (n-C16:0)  (cytosol)
   Genes: UY5_RS0103855 or UY5_RS0106710
   MetaNetX MNXR83224

144. Lysophospholipase L2 (2-acylglycerophosphotidate, n-C16:1), EC 3.1.1.5
   2-hexadec-9-enoyl-sn-glycerol 3-phosphate + H2O => Glycerol 3-phosphate + 2 H+ + Hexadecenoate (n-C16:1)  (cytosol)
   Genes: UY5_RS0106710 or UY5_RS0103855
   MetaNetX MNXR80385

145. Lysophospholipase L2 (2-acylglycerophosphotidate, n-C18:0), EC 3.1.1.5
   2-octadecanoyl-sn-glycerol 3-phosphate + H2O => Glycerol 3-phosphate + 2 H+ + octadecanoate (n-C18:0)  (cytosol)
   Genes: UY5_RS0103855 or UY5_RS0106710
   MetaNetX MNXR83225

146. Lysophospholipase L2 (2-acylglycerophosphotidate, n-C18:1), EC 3.1.1.5
   2-octadec-11-enoyl-sn-glycerol 3-phosphate + H2O => Glycerol 3-phosphate + 2 H+ + octadecenoate (n-C18:1)  (cytosol)
   Genes: UY5_RS0103855 or UY5_RS0106710
   MetaNetX MNXR69352

147. Lysophospholipase L2 (2-acylglycerophosphoethanolamine, n-C12:0), EC 3.1.1.5
   2-Acyl-sn-glycero-3-phosphoethanolamine (n-C12:0) + H2O => laurate + sn-Glycero-3-phosphoethanolamine + H+  (cytosol)
   Genes: UY5_RS0106710 or UY5_RS0103855
   MetaNetX MNXR94217

148. Lysophospholipase L2 (2-acylglycerophosphoethanolamine, n-C14:0), EC 3.1.1.5
   2-Acyl-sn-glycero-3-phosphoethanolamine (n-C14:0) + H2O => sn-Glycero-3-phosphoethanolamine + H+ + tetradecanoate (n-C14:0)  (cytosol)
   Genes: UY5_RS0106710 or UY5_RS0103855
   MetaNetX MNXR3312

149. Lysophospholipase L2 (2-acylglycerophosphoethanolamine, n-C14:1), EC 3.1.1.5
   2-Acyl-sn-glycero-3-phosphoethanolamine (n-C14:1) + H2O => sn-Glycero-3-phosphoethanolamine + H+ + tetradecenoate (n-C14:1)  (cytosol)
   Genes: UY5_RS0103855 or UY5_RS0106710
   MetaNetX MNXR94218

150. Lysophospholipase L2 (2-acylglycerophosphoethanolamine, n-C16:0), EC 3.1.1.5
   2-Acyl-sn-glycero-3-phosphoethanolamine (n-C16:0) + H2O => sn-Glycero-3-phosphoethanolamine + H+ + Hexadecanoate (n-C16:0)  (cytosol)
   Genes: UY5_RS0103855 or UY5_RS0106710
   MetaNetX MNXR69370

151. Lysophospholipase L2 (2-acylglycerophosphoethanolamine, n-C16:1), EC 3.1.1.5
   2-Acyl-sn-glycero-3-phosphoethanolamine (n-C16:1) + H2O => sn-Glycero-3-phosphoethanolamine + H+ + Hexadecenoate (n-C16:1)  (cytosol)
   Genes: UY5_RS0103855 or UY5_RS0106710
   MetaNetX MNXR94219

152. Lysophospholipase L2 (2-acylglycerophosphoethanolamine, n-C18:0), EC 3.1.1.5
   2-Acyl-sn-glycero-3-phosphoethanolamine (n-C18:0) + H2O => sn-Glycero-3-phosphoethanolamine + H+ + octadecanoate (n-C18:0)  (cytosol)
   Genes: UY5_RS0103855 or UY5_RS0106710
   MetaNetX MNXR69371

153. Lysophospholipase L2 (2-acylglycerophosphoethanolamine, n-C18:1), EC 3.1.1.5
   2-Acyl-sn-glycero-3-phosphoethanolamine (n-C18:1) + H2O => sn-Glycero-3-phosphoethanolamine + H+ + octadecenoate (n-C18:1)  (cytosol)
   Genes: UY5_RS0106710 or UY5_RS0103855
   MetaNetX MNXR94220

154. Lysophospholipase L2 (2-acylglycerophosphoglycerol, n-C12:0), EC 3.1.1.5
   2-Acyl-sn-glycero-3-phosphoglycerol (n-C12:0) + H2O => laurate + Glycerophosphoglycerol + H+  (cytosol)
   Genes: UY5_RS0106710 or UY5_RS0103855
   MetaNetX MNXR94221

155. Lysophospholipase L2 (2-acylglycerophosphoglycerol, n-C14:0), EC 3.1.1.5
   2-Acyl-sn-glycero-3-phosphoglycerol (n-C14:0) + H2O => Glycerophosphoglycerol + H+ + tetradecanoate (n-C14:0)  (cytosol)
   Genes: UY5_RS0103855 or UY5_RS0106710
   MetaNetX MNXR94222

156. Lysophospholipase L2 (2-acylglycerophosphoglycerol, n-C14:1), EC 3.1.1.5
   2-Acyl-sn-glycero-3-phosphoglycerol (n-C14:1) + H2O => Glycerophosphoglycerol + H+ + tetradecenoate (n-C14:1)  (cytosol)
   Genes: UY5_RS0103855 or UY5_RS0106710
   MetaNetX MNXR94223

157. Lysophospholipase L2 (2-acylglycerophosphoglycerol, n-C16:0), EC 3.1.1.5
   2-Acyl-sn-glycero-3-phosphoglycerol (n-C16:0) + H2O => Glycerophosphoglycerol + H+ + Hexadecanoate (n-C16:0)  (cytosol)
   Genes: UY5_RS0106710 or UY5_RS0103855
   MetaNetX MNXR94224

158. Lysophospholipase L2 (2-acylglycerophosphoglycerol, n-C16:1), EC 3.1.1.5
   2-Acyl-sn-glycero-3-phosphoglycerol (n-C16:1) + H2O => Glycerophosphoglycerol + H+ + Hexadecenoate (n-C16:1)  (cytosol)
   Genes: UY5_RS0103855 or UY5_RS0106710
   MetaNetX MNXR94225

159. Lysophospholipase L2 (2-acylglycerophosphoglycerol, n-C18:0), EC 3.1.1.5
   2-Acyl-sn-glycero-3-phosphoglycerol (n-C18:0) + H2O => Glycerophosphoglycerol + H+ + octadecanoate (n-C18:0)  (cytosol)
   Genes: UY5_RS0103855 or UY5_RS0106710
   MetaNetX MNXR94226

160. Lysophospholipase L2 (2-acylglycerophosphoglycerol, n-C18:1), EC 3.1.1.5
   2-Acyl-sn-glycero-3-phosphoglycerol (n-C18:1) + H2O => Glycerophosphoglycerol + H+ + octadecenoate (n-C18:1)  (cytosol)
   Genes: UY5_RS0106710 or UY5_RS0103855
   MetaNetX MNXR94227